CoA synthesis in Yersinia pseudotuberculosis YPIII
Subsystem of AGORA2 Yersinia pseudotuberculosis YPIII, a genome-scale metabolic model of Yersinia pseudotuberculosis YPIII, version 2.01. It holds 13 reactions and 11 genes.

1. ATP:Pantothenate 4-Phosphotransferase, EC 2.7.1.33
   ATP + pantetheine ⇌ ADP + H+ + Pantetheine 4-phosphate  (cytosol)
   Genes: 502800.6.347_7.peg

2. Phosphopantetheine Adenylyltransferase (Ec 2.7.7.3)
   ATP + H+ + Pantetheine 4-phosphate → Dephospho-CoA + Diphosphate  (cytosol)
   Genes: 502800.6.4485_15.peg

3. Dephospho Coenzyme A Kinase, EC 2.7.1.24
   ATP + Dephospho-CoA → ADP + CoA + H+  (cytosol)
   Genes: 502800.6.3788_12.peg

4. 2 dehydropantoate formaldehyde lyase 3 methyl 2 oxobutanoate forming
   2-Dehydropantoate ⇌ 3-methyl-2-oxobutanoate + formaldehyde  (cytosol)
   Genes: g.1842.peg.3856

5. 3-methyl-2-oxobutanoate hydroxymethyltransferase, EC 2.1.2.11
   3-methyl-2-oxobutanoate + H2O + 5,10-Methylenetetrahydrofolate → 2-Dehydropantoate + 5,6,7,8-Tetrahydrofolate  (cytosol)
   Genes: 502800.6.3754.peg

6. 2-dehydropantoate 2-reductase, EC 1.1.1.169
   2-Dehydropantoate + H+ + NADPH → NADP+ + (R)-Pantoate  (cytosol)
   Genes: 502800.6.3504.peg

7. pantothenate synthase, EC 6.3.2.1
   beta-alanine + ATP + (R)-Pantoate → AMP + H+ + (R)-Pantothenate + Diphosphate  (cytosol)
   Genes: 502800.6.3755.peg

8. Pantothenate Kinase, EC 2.7.1.33
   ATP + (R)-Pantothenate → D-4-Phosphopantothenate + ADP + H+  (cytosol)
   Genes: 502800.6.347_7.peg

9. Phosphopantothenate-Cysteine Ligase, EC 6.3.2.-, 6.3.2.5
   D-4-Phosphopantothenate + ATP + L-cysteine → N-((R)-4-Phosphopantothenoyl)-L-cysteine + AMP + H+ + Diphosphate  (cytosol)
   Genes: 502800.3.peg.4101

10. Phosphopantothenoylcysteine Decarboxylase, EC 4.1.1.36
   N-((R)-4-Phosphopantothenoyl)-L-cysteine + H+ → CO2 + Pantetheine 4-phosphate  (cytosol)
   Genes: 502800.6.4490.peg

11. (R)-4-Phosphopantothenate:L-Cysteine Ligase Ec:6.3.2.5
   D-4-Phosphopantothenate + CTP + L-cysteine → N-((R)-4-Phosphopantothenoyl)-L-cysteine + CMP + H+ + Diphosphate  (cytosol)
   Genes: 502800.6.4490.peg

12. acyl-carrier protein synthase, EC 2.7.8.7
   apoprotein + CoA → acyl carrier protein + H+ + adenosine 3,5-bismonophosphate(4-)  (cytosol)
   Genes: g.1842.peg.194

13. [acyl-carrier-protein] phosphodiesterase, EC 3.1.4.14
   acyl carrier protein + H2O → apoprotein + H+ + Pantetheine 4-phosphate  (cytosol)
   Genes: g.1842.peg.2655

Genes: g.1842.peg.3856, g.1842.peg.194, g.1842.peg.2655, 502800.6.3788_12.peg, 502800.6.3504.peg, 502800.6.3754.peg, 502800.6.3755.peg, 502800.6.347_7.peg, 502800.6.4490.peg, 502800.3.peg.4101, 502800.6.4485_15.peg